Generated by homology with MetaCyc database (JunGeng/Microbiota-D3): peptidoglycan biosynthesis II (staphylococci)
Organism: Streptococcus sp. oral taxon 071 str. 73H25AP
4 reactions and 7 genes.

1. UDP-N-acetylmuramoyl-L-alanyl-D-glutamyl-meso-2,6-diaminopimelyl-D-alanyl-D-alanine:di-trans,poly-cis-undecaprenyl phosphate phospho-N-acetylmuramoyl-pentapeptide-transferase (RXN-8975), EC 2.7.8.13
   UDP-N-acetyl-alpha-D-muramoyl-L-alanyl-gamma-D-glutamyl-L-lysyl-D-alanyl-D-alanine + di-trans,octa-cis-undecaprenyl phosphate <-> undecaprenyl-diphospho-N-acetylmuramoyl-L-alanyl-gamma-D-glutamyl-L-lysyl- D-alanyl-D-alanine + UMP  (system)
   Genes: WP_000625779.1
   Rhea 21923; KEGG R05629

2. UDP-N-acetylglucosamine--N-acetylmuramyl-(pentapeptide) pyrophosphoryl-undecaprenol N-acetylglucosamine transferase (RXN-8976), EC 2.4.1.227
   undecaprenyl-diphospho-N-acetylmuramoyl-L-alanyl-gamma-D-glutamyl-L-lysyl- D-alanyl-D-alanine + UDP-N-acetyl-alpha-D-glucosamine -> ditrans,octacis-undecaprenyldiphospho-N-acetyl-(N-acetyl-beta-D-glucosaminyl)muramoyl-L-alanyl-gamma-D-glutamyl-L-lysyl-D-alanyl-D-alanine + H+ + UDP  (system)
   Genes: WP_000724794.1
   Rhea 23193; KEGG R05662

3. peptidoglycan glycosyltransferase (RXN-11291), EC 2.4.1.129
   2 ditrans,octacis-undecaprenyldiphospho-N-acetyl-(N-acetylglucosaminyl)muramoyl-L-alanyl-gamma-D-isoglutaminyl-L-lysyl-(glycyl)5-D-alanyl-D-alanine -> a peptidoglycan dimer (S. aureus) + H+ + di-trans,octa-cis-undecaprenyl diphosphate  (system)
   Genes: WP_000762591.1 or WP_001041852.1

4. peptidoglycan DD transpeptidase (RXN-11065), EC 3.4.16.4
   2 a peptidoglycan dimer (S. aureus) -> a peptidoglycan with D,D cross-link (S. aureus) + D-alanine  (system)
   Genes: WP_000720624.1 or WP_000762591.1 or WP_000816031.1 or WP_001041852.1 or WP_001224833.1

Genes: WP_000724794.1, WP_000625779.1, WP_000762591.1, WP_001041852.1, WP_000720624.1, WP_000816031.1, WP_001224833.1